filtered-Reactions.tbl (DriesClose/Validation-PaRMMoSaHN): palmitate biosynthesis II (type II fatty acid synthase)
Organism: an organism or community that the file does not name
33 reactions and 5 genes.

reaction | equation | compartment | EC | gene rule | PMID
Butyryl-[acyl-carrier protein]:malonyl-CoA C-acyltransferase(decarboxylating, oxoacyl- and enoyl-reducing) | H+ + NADH + But-2-enoyl-[acyl-carrier protein] -> NAD + Butyryl-ACP | cytosol | 1.3.1.9 | BPNJPA_01115 or BPNJPA_01120 | -
butyryl-[acyl-carrier protein]:malonyl-[acyl-carrier-protein] C-acyltransferase (decarboxylating) | H+ + Butyryl-ACP + Malonyl-acyl-carrierprotein- -> CO2 + 3-Oxohexanoyl-[acp] + ACP | cytosol | 2.3.1.179, 2.3.1.41 | BPNJPA_01105 or BPNJPA_01115 or BPNJPA_01130 | -
Tetradecanoyl-[acyl-carrier protein]:malonyl-CoA C-acyltransferase(decarboxylating, oxoacyl- and enoyl-reducing) | H+ + NADH + (2E)-Tetradecenoyl-[acp] -> NAD + Myristoyl-ACP | cytosol | 1.3.1.9 | BPNJPA_01115 or BPNJPA_01120 | -
Tetradecanoyl-[acyl-carrier protein]:malonyl-[acyl-carrier-protein] C-acyltransferase (decarboxylating) | H+ + Myristoyl-ACP + Malonyl-acyl-carrierprotein- -> CO2 + 3-oxohexadecanoyl-acp + ACP | cytosol | 2.3.1.179, 2.3.1.41 | BPNJPA_01105 or BPNJPA_01115 or BPNJPA_01130 | -
Dodecanoyl-[acyl-carrier protein]:malonyl-CoA C-acyltransferase(decarboxylating, oxoacyl- and enoyl-reducing) | H+ + NADH + (2E)-Dodecenoyl-[acp] -> NAD + Dodecanoyl-ACP | cytosol | 1.3.1.9 | BPNJPA_01115 or BPNJPA_01120 | -
dodecanoyl-[acyl-carrier-protein]:malonyl-[acyl-carrier-protein] C-acyltransferase (decarboxylating) | H+ + Dodecanoyl-ACP + Malonyl-acyl-carrierprotein- -> CO2 + 3-oxotetradecanoyl-acp + ACP | cytosol | 2.3.1.179, 2.3.1.41 | BPNJPA_01105 or BPNJPA_01115 or BPNJPA_01130 | -
Dodecanoyl-[acyl-carrier-protein] hydrolase | H2O + Dodecanoyl-ACP -> H+ + ACP + ddca | cytosol | 3.1.2.21 | BPNJPA_05300 | -
Octanoyl-[acyl-carrier protein]:malonyl-CoA C-acyltransferase(decarboxylating, oxoacyl- and enoyl-reducing) | H+ + NADH + (2E)-Octenoyl-[acp] -> NAD + Octanoyl-ACP | cytosol | 1.3.1.9 | BPNJPA_01115 or BPNJPA_01120 | -
Octanoyl-[acyl-carrier protein]:malonyl-[acyl-carrier-protein] C-acyltransferase (decarboxylating) | H+ + Octanoyl-ACP + Malonyl-acyl-carrierprotein- -> CO2 + 3-oxodecanoyl-acp + ACP | cytosol | 2.3.1.179, 2.3.1.41 | BPNJPA_01105 or BPNJPA_01115 or BPNJPA_01130 | -
Hexanoyl-[acyl-carrier protein]:malonyl-CoA C-acyltransferase(decarboxylating, oxoacyl- and enoyl-reducing) | H+ + NADH + (2E)-Hexenoyl-[acp] -> NAD + Hexanoyl-ACP | cytosol | 1.3.1.9 | BPNJPA_01115 or BPNJPA_01120 | -
hexanoyl-[acyl-carrier protein]:malonyl-[acyl-carrier-protein] C-acyltransferase (decarboxylating) | H+ + Hexanoyl-ACP + Malonyl-acyl-carrierprotein- -> CO2 + 3-oxooctanoyl-acp + ACP | cytosol | 2.3.1.179, 2.3.1.41 | BPNJPA_01105 or BPNJPA_01115 or BPNJPA_01130 | -
Decanoyl-[acyl-carrier protein]:malonyl-CoA C-acyltransferase(decarboxylating, oxoacyl- and enoyl-reducing) | H+ + NADH + (2E)-Decenoyl-[acp] -> NAD + Decanoyl-ACP | cytosol | 1.3.1.9 | BPNJPA_01115 or BPNJPA_01120 | -
Decanoyl-[acyl-carrier protein]:malonyl-[acyl-carrier-protein] C-acyltransferase (decarboxylating) | H+ + Decanoyl-ACP + Malonyl-acyl-carrierprotein- -> CO2 + 3-oxododecanoyl-acp + ACP | cytosol | 2.3.1.179, 2.3.1.41 | BPNJPA_01105 or BPNJPA_01115 or BPNJPA_01130 | -
Hexadecanoyl-[acyl-carrier protein]:malonyl-CoA C-acyltransferase(decarboxylating, oxoacyl- and enoyl-reducing) | H+ + NADH + (2E)-Hexadecenoyl-[acp] -> NAD + hexadecanoyl-acp | cytosol | 1.3.1.9 | BPNJPA_01115 or BPNJPA_01120 | -
acyl-[acyl-carrier-protein]:NAD+ oxidoreductase | H+ + NADH + trans-2,3-Dehydroacyl-[acyl-carrier protein] -> NAD + Acyl-[acyl-carrier protein] | cytosol | 1.3.1.9 | BPNJPA_01120 | -
rxn07579 | H+ + NADH + (2E)-Octadecenoyl-[acp] -> NAD + Stearoyl-[acyl-carrier protein] | cytosol | 1.3.1.9 | BPNJPA_01120 | -
3-oxoacyl-[acyl-carrier-protein] synthase (n-C12:1) | H+ + Malonyl-acyl-carrierprotein- + cis-dec-3-enoyl-[acyl-carrier protein] -> CO2 + ACP + 3-oxo-cis-dodec-5-enoyl-[acyl-carrier protein] | cytosol | 2.3.1.179, 2.3.1.41 | BPNJPA_01105 | -
enoyl-[acyl-carrier-protein] reductase (NADH) (n-C12:1) | H+ + NADH + trans-3-cis-5-dodecenoyl-[acyl-carrier protein] <-> NAD + cis-dodec-5-enoyl-[acyl-carrier protein] | cytosol | 1.3.1.9 | BPNJPA_01120 | -
3-oxoacyl-[acyl-carrier-protein] synthase (n-C14:1) | H+ + Malonyl-acyl-carrierprotein- + cis-dodec-5-enoyl-[acyl-carrier protein] -> CO2 + ACP + 3-oxo-cis-myristol-7-eoyl-[acyl-carrier protein] | cytosol | 2.3.1.179, 2.3.1.41 | BPNJPA_01105 | -
enoyl-[acyl-carrier-protein] reductase (NADH) (n-C14:1) | H+ + NADH + trans-3-cis-7-myristoleoyl-[acyl-carrier protein] <-> NAD + Tetradecenoyl-ACP | cytosol | 1.3.1.9 | BPNJPA_01120 | -
3-oxoacyl-[acyl-carrier-protein] synthase (n-C16:1) | H+ + Malonyl-acyl-carrierprotein- + Tetradecenoyl-ACP -> CO2 + ACP + 3-oxo-cis-palm-9-eoyl-[acyl-carrier protein] | cytosol | 2.3.1.179, 2.3.1.41 | BPNJPA_01105 | -
trans hexadecenoyl-[acp] reductase | H+ + NADH + (2E)-Hexadecenoyl-[acp] -> NAD + Palmitoyl-ACP | cytosol | 1.3.1.9 | BPNJPA_01120 | -
3-oxoacyl-[acyl-carrier-protein] synthase (n-C18:0) | H+ + Malonyl-acyl-carrierprotein- + Palmitoyl-ACP -> CO2 + ACP + 3-Oxooctadecanoyl-[acyl-carrier protein] | cytosol | 2.3.1.179, 2.3.1.41 | BPNJPA_01105 | -
enoyl-[acyl-carrier-protein] reductase (NADH) (n-C16:1) | H+ + NADH + trans-3-cis-9-palmitoleoyl-[acyl-carrier protein] <-> NAD + Hexadecenoyl-ACP | cytosol | 1.3.1.9 | BPNJPA_01120 | -
3-oxoacyl-[acyl-carrier-protein] synthase (n-C18:1) | H+ + Malonyl-acyl-carrierprotein- + Hexadecenoyl-ACP -> CO2 + ACP + 3-oxo-cis-vacc-11-enoyl-[acyl-carrier protein] | cytosol | 2.3.1.179, 2.3.1.41 | BPNJPA_01105 | -
enoyl-[acyl-carrier-protein] reductase (NADH) (n-C18:1) | H+ + NADH + trans-3-cis-11-vacceoyl-[acyl-carrier protein] <-> NAD + Octadecenoyl-ACP | cytosol | 1.3.1.9 | BPNJPA_01120 | -
b-ketoacyl synthetase (Iso-C14:0) | 12 H+ + 8 NADPH + 4 Malonyl-acyl-carrierprotein- + Iso-C6:0 ACP -> 4 CO2 + 4 H2O + 8 NADP + 4 ACP + Iso-C14:0 ACP | cytosol | 2.3.1.179, 2.3.1.41 | BPNJPA_01105 | -
b-ketoacyl synthetase (Iso-C15:0) | 12 H+ + 8 NADPH + 4 Malonyl-acyl-carrierprotein- + Iso-C7:0 ACP -> 4 CO2 + 4 H2O + 8 NADP + 4 ACP + iso-C15:0 ACP | cytosol | 2.3.1.179, 2.3.1.41 | BPNJPA_01105 | -
b-ketoacyl synthetase (C15:0) | 15 H+ + 10 NADPH + 5 Malonyl-acyl-carrierprotein- + Fatty Acid (n-C5:0 ACP) -> 5 CO2 + 5 H2O + 10 NADP + 5 ACP + pentadecanoyl-ACP (n-C15:0ACP) | cytosol | 2.3.1.179, 2.3.1.41 | BPNJPA_01105 | -
b-ketoacyl synthetase (Iso-C16:0) | 15 H+ + 10 NADPH + 5 Malonyl-acyl-carrierprotein- + Iso-C6:0 ACP -> 5 CO2 + 5 H2O + 10 NADP + 5 ACP + Iso-C16:0 ACP | cytosol | 2.3.1.179, 2.3.1.41 | BPNJPA_01105 | -
b-ketoacyl synthetase (C17:0) | 18 H+ + 12 NADPH + 6 Malonyl-acyl-carrierprotein- + Fatty Acid (n-C5:0 ACP) -> 6 CO2 + 6 H2O + 12 NADP + 6 ACP + heptadecanoyl-ACP (n-C17:0ACP) | cytosol | 2.3.1.179, 2.3.1.41 | BPNJPA_01105 | -
MALONYL-ACPDECARBOX-RXN | H+ + Malonyl-acyl-carrierprotein- -> CO2 + Acetyl-ACP | cytosol | 2.3.1.179, 2.3.1.41 | BPNJPA_01105 | -
Acyl-[acyl-carrier-protein]:malonyl-[acyl-carrier-protein] C-acyltransferase (decarboxylating) | H+ + Malonyl-acyl-carrierprotein- + Acetyl-ACP -> CO2 + Acetoacetyl-ACP + ACP | cytosol | 2.3.1.179, 2.3.1.41 | BPNJPA_01105 or BPNJPA_01115 or BPNJPA_01130 | -

Genes: BPNJPA_01115, BPNJPA_01120, BPNJPA_01105, BPNJPA_01130, BPNJPA_05300